HS (PaulineGHG/aucomana): gluconeogenesis I
Organism: an organism or community that the file does not name
13 reactions and 26 genes.

- (S)-malate + NAD+ → pyruvate + CO2 + NADH in the cytosol. malate dehydrogenase (oxaloacetate-decarboxylating), encoded by CP000802_1_1557.
- H2O + ATP + pyruvate ⇌ 2 H+ + phosphate + phosphoenolpyruvate + AMP in the cytosol. phosphoenolpyruvate synthase, encoded by CP000802_1_1774.
- 2-phospho-D-glycerate ⇌ H2O + phosphoenolpyruvate in the cytosol. phosphopyruvate hydratase, encoded by (CP000802_1_2914) or (CP000802_1_1646).
- 2-phospho-D-glycerate ⇌ 3-phospho-D-glycerate in the cytosol. 2,3-bisphosphoglycerate-independent phosphoglycerate mutase, encoded by (CP000802_1_0806) or (CP000802_1_3826) or (CP000802_1_4629).
- 3-phospho-D-glycerate + ATP ⇌ 3-phospho-D-glyceroyl phosphate + ADP in the cytosol. phosphoglycerate kinase, encoded by CP000802_1_3081.
- D-glyceraldehyde 3-phosphate + phosphate + NAD+ ⇌ H+ + 3-phospho-D-glyceroyl phosphate + NADH in the cytosol. glyceraldehyde-3-phosphate dehydrogenase (phosphorylating), encoded by (CP000802_1_1855) or (CP000802_1_1494).
- β-D-fructose 1,6-bisphosphate ⇌ glycerone phosphate + D-glyceraldehyde 3-phosphate in the cytosol. fructose-bisphosphate aldolase, encoded by (CP000802_1_2222) or (CP000802_1_2223) or (CP000802_1_3080) or (CP000802_1_1849).
- D-glyceraldehyde 3-phosphate ⇌ glycerone phosphate in the cytosol. triosephosphate isomerase, encoded by CP000802_1_4149.
- β-D-fructose 1,6-bisphosphate + H2O → phosphate + β-D-fructofuranose 6-phosphate in the cytosol. phosphatase YbhA, encoded by (CP000802_1_4484) or (CP000802_1_4155) or (CP000802_1_3085) or (CP000802_1_0817).
- D-glucopyranose 6-phosphate ⇌ β-D-fructofuranose 6-phosphate in the cytosol. glucose-6-phosphate isomerase, encoded by CP000802_1_4264.
- (S)-malate + NAD+ ⇌ oxaloacetate + NADH + H+ in the cytosol. malate/L-lactate dehydrogenase, encoded by (CP000802_1_0853) or (CP000802_1_2338) or (CP000802_1_1557) or (CP000802_1_3427) or (CP000802_1_3782).
- oxaloacetate + ATP → phosphoenolpyruvate + ADP + CO2 in the cytosol. phosphoenolpyruvate carboxykinase (ATP), encoded by CP000802_1_3602.
- (S)-malate + NADP+ → pyruvate + CO2 + NADPH in the cytosol. malate dehydrogenase (oxaloacetate-decarboxylating) (NADP(+)), encoded by CP000802_1_2581.